# beta-Alanine metabolism - Burkholderia mallei 23344
KEGG pathway bmal00410
Organism: Burkholderia mallei 23344 (Prokaryotes > Bacteria > Betaproteobacteria > Burkholderia)
The steps and any description are KEGG's general ones. This genome's genes are matched to them by orthology.
Class: Metabolism > Metabolism of other amino acids

Reactions:
- Propenoyl-CoA <=> 3-Hydroxypropionyl-CoA. 3-Hydroxypropionyl-CoA <=> Propenoyl-CoA + H2O (R03045, EC 4.2.1.17). Catalysed by enoyl-CoA hydratase: DM55_4125; 3-hydroxyacyl-CoA dehydrogenase / enoyl-CoA hydratase / 3-hydroxybutyryl-CoA epimerase: DM55_1174.
- 3-Oxopropanoate => Acetyl-CoA. 3-Oxopropanoate + CoA + NAD+ <=> Acetyl-CoA + CO2 + NADH + H+ (R00705, EC 1.2.1.18, 1.2.1.27). Catalysed by malonate-semialdehyde dehydrogenase (acetylating) / methylmalonate-semialdehyde dehydrogenase: mmsA (DM55_4451), mmsA (DM55_967).
- 3-Oxopropanoate => Acetyl-CoA. 3-Oxopropanoate + CoA + NADP+ <=> Acetyl-CoA + CO2 + NADPH + H+ (R00706, EC 1.2.1.18). Catalysed by malonate-semialdehyde dehydrogenase (acetylating) / methylmalonate-semialdehyde dehydrogenase: mmsA.
- 3-Oxopropanoate <=> beta-Alanine. L-Alanine + 3-Oxopropanoate <=> Pyruvate + beta-Alanine (R00907, EC 2.6.1.18). Catalysed by beta-alanine--pyruvate transaminase: DM55_2289, DM55_4450.
- beta-Alanine => Pantothenate. ATP + (R)-Pantoate + beta-Alanine <=> AMP + Diphosphate + Pantothenate (R02473, EC 6.3.2.1). Catalysed by pantoate--beta-alanine ligase: panC (DM55_2061).
- L-Aspartate => beta-Alanine. L-Aspartate <=> beta-Alanine + CO2 (R00489, EC 4.1.1.11). Catalysed by aspartate 1-decarboxylase: panD (DM55_2060).
- 3-Ureidopropionate <=> beta-Alanine. 3-Ureidopropionate + H2O <=> beta-Alanine + CO2 + Ammonia (R00905, EC 3.5.1.6). Catalysed by beta-ureidopropionase / N-carbamoyl-L-amino-acid hydrolase: DM55_2260.
- 3-Aminopropanal => beta-Alanine. 3-Aminopropanal + NAD+ + H2O <=> beta-Alanine + NADH + H+ (R00904, EC 1.2.1.3). Catalysed by aldehyde dehydrogenase (NAD+): DM55_2178, DM55_3154.
- 4-Aminobutyraldehyde => 4-Aminobutanoate. 4-Aminobutyraldehyde + NAD+ + H2O <=> 4-Aminobutanoate + NADH + H+ (R02549, EC 1.2.1.3). Catalysed by aldehyde dehydrogenase (NAD+): DM55_2178, DM55_3154.
